Pathway: Biosynthesis of cofactors - Methylobacterium nodulans (part 1 of 2)
KEGG pathway mno01240
Organism: Methylobacterium nodulans (Prokaryotes > Bacteria > Alphaproteobacteria > Methylobacterium)
Projected from a reference pathway through KEGG orthologs, so not all of it need apply to this organism.
Class: Pathway map

## Cobalamin biosynthesis, cobyrinate a,c-diamide => cobalamin (module M00122, complete in this genome)
1. Cob(II)yrinate a,c diamide => Adenosyl cobyrinate a,c diamide. 2 ATP + 2 Cob(II)yrinate a,c diamide + [Reduced NADPH---hemoprotein reductase] <=> 2 Triphosphate + 2 Adenosyl cobyrinate a,c diamide + [Oxidized NADPH---hemoprotein reductase] (R12184, EC 2.5.1.17). Catalysed by cob(I)alamin adenosyltransferase: Mnod_0459; cob(I)alamin adenosyltransferase: Mnod_2143.
2. Adenosyl cobyrinate a,c diamide => Adenosyl cobyrinate hexaamide. Adenosyl cobyrinate a,c diamide + 4 L-Glutamine + 4 ATP + 4 H2O <=> Adenosyl cobyrinate hexaamide + 4 L-Glutamate + 4 Orthophosphate + 4 ADP (R05225, EC 6.3.5.10). Catalysed by adenosylcobyric acid synthase: Mnod_2141.
3. Adenosyl cobyrinate hexaamide => Adenosyl cobinamide. ATP + Adenosyl cobyrinate hexaamide + (R)-1-Aminopropan-2-ol <=> ADP + Orthophosphate + Adenosyl cobinamide (R07302, EC 6.3.1.10). Catalysed by cobalamin biosynthesis protein CobC: Mnod_1853; adenosylcobinamide-phosphate synthase: Mnod_1854.
4. Adenosyl cobinamide => Adenosyl cobinamide phosphate. Adenosyl cobinamide + ATP <=> Adenosyl cobinamide phosphate + ADP (R05221, EC 2.7.1.156). Catalysed by adenosylcobinamide kinase / adenosylcobinamide-phosphate guanylyltransferase: Mnod_2144. Alternatively: Adenosyl cobinamide + GTP <=> Adenosyl cobinamide phosphate + GDP (R06558, EC 2.7.1.156). Catalysed by adenosylcobinamide kinase / adenosylcobinamide-phosphate guanylyltransferase: Mnod_2144.
Alternative to steps 3-4: Adenosyl cobyrinate hexaamide => Adenosyl cobinamide phosphate. Adenosyl cobyrinate hexaamide + D-1-Aminopropan-2-ol O-phosphate + ATP <=> Adenosyl cobinamide phosphate + ADP + Orthophosphate (R06529, EC 6.3.1.10). Catalysed by cobalamin biosynthesis protein CobC: Mnod_1853; adenosylcobinamide-phosphate synthase: Mnod_1854.
5. Adenosyl cobinamide phosphate => Adenosine-GDP-cobinamide. Adenosyl cobinamide phosphate + GTP <=> Adenosine-GDP-cobinamide + Diphosphate (R05222, EC 2.7.7.62). Catalysed by adenosylcobinamide kinase / adenosylcobinamide-phosphate guanylyltransferase: Mnod_2144.
6. New starting compound: Dimethylbenzimidazole => N1-(5-Phospho-alpha-D-ribosyl)-5,6-dimethylbenzimidazole. Nicotinate D-ribonucleotide + Dimethylbenzimidazole <=> Nicotinate + N1-(5-Phospho-alpha-D-ribosyl)-5,6-dimethylbenzimidazole + H+ (R04148, EC 2.4.2.21). Catalysed by nicotinate-nucleotide--dimethylbenzimidazole phosphoribosyltransferase: Mnod_3775.
7. N1-(5-Phospho-alpha-D-ribosyl)-5,6-dimethylbenzimidazole => alpha-Ribazole. N1-(5-Phospho-alpha-D-ribosyl)-5,6-dimethylbenzimidazole + H2O <=> alpha-Ribazole + Orthophosphate (R04594, EC 3.1.3.73). Catalysed by alpha-ribazole phosphatase: Mnod_0187.
8. Adenosine-GDP-cobinamide + alpha-Ribazole => Cobamide coenzyme. Cobamide coenzyme + GMP <=> Adenosine-GDP-cobinamide + alpha-Ribazole (R05223, EC 2.7.8.26). Catalysed by adenosylcobinamide-GDP ribazoletransferase: Mnod_3774.

## Pyrimidine ribonucleotide biosynthesis, UMP => UDP/UTP,CDP/CTP (module M00052, complete in this genome)
1. UMP <=> UDP. ATP + UMP <=> ADP + UDP (R00158, EC 2.7.4.22). Catalysed by uridylate kinase: Mnod_1538.
2. UDP <=> UTP. ATP + UDP <=> ADP + UTP (R00156, EC 2.7.4.6). Catalysed by nucleoside-diphosphate kinase: Mnod_4923.
3. UTP => CTP. ATP + UTP + Ammonia <=> ADP + Orthophosphate + CTP (R00571, EC 6.3.4.2). Catalysed by CTP synthase: Mnod_5568. Alternatively: ATP + UTP + L-Glutamine + H2O <=> ADP + Orthophosphate + CTP + L-Glutamate (R00573, EC 6.3.4.2). Catalysed by CTP synthase: Mnod_5568.
4. CTP <=> CDP. ATP + CDP <=> ADP + CTP (R00570, EC 2.7.4.6). Catalysed by nucleoside-diphosphate kinase: Mnod_4923.

## NAD biosynthesis, aspartate => quinolinate => NAD (module M00115, complete in this genome)
1. L-Aspartate => Iminoaspartate. L-Aspartate + Oxygen <=> Iminoaspartate + Hydrogen peroxide (R00481, EC 1.4.3.16). Catalysed by L-aspartate oxidase: Mnod_0169.
2. Iminoaspartate => Quinolinate. Quinolinate + 2 H2O + Orthophosphate <=> Iminoaspartate + Glycerone phosphate (R04292, EC 2.5.1.72). Catalysed by quinolinate synthase: Mnod_0168.
3. Quinolinate => Nicotinate D-ribonucleotide. Nicotinate D-ribonucleotide + Diphosphate + CO2 <=> Quinolinate + 5-Phospho-alpha-D-ribose 1-diphosphate (R03348, EC 2.4.2.19). Catalysed by nicotinate-nucleotide pyrophosphorylase (carboxylating): Mnod_0170.
4. Nicotinate D-ribonucleotide => Deamino-NAD+. ATP + Nicotinate D-ribonucleotide <=> Diphosphate + Deamino-NAD+ (R03005, EC 2.7.7.18). Catalysed by nicotinate-nucleotide adenylyltransferase: Mnod_4729.
5. Deamino-NAD+ => NAD+. ATP + Deamino-NAD+ + L-Glutamine + H2O <=> AMP + Diphosphate + NAD+ + L-Glutamate (R00257, EC 6.3.5.1). Catalysed by NAD+ synthase (glutamine-hydrolysing): Mnod_2890.

## Pantothenate biosynthesis, valine/L-aspartate => pantothenate (module M00119, complete in this genome)
1. L-Valine <=> 3-Methyl-2-oxobutanoic acid. L-Valine + 2-Oxoglutarate <=> 3-Methyl-2-oxobutanoic acid + L-Glutamate (R01214, EC 2.6.1.42). Catalysed by branched-chain amino acid aminotransferase: Mnod_0051, Mnod_1805, Mnod_7270.
2. 3-Methyl-2-oxobutanoic acid => 2-Dehydropantoate. 5,10-Methylenetetrahydrofolate + 3-Methyl-2-oxobutanoic acid + H2O <=> Tetrahydrofolate + 2-Dehydropantoate (R01226, EC 2.1.2.11). Catalysed by 3-methyl-2-oxobutanoate hydroxymethyltransferase: Mnod_4516, Mnod_8061.
3. 2-Dehydropantoate => (R)-Pantoate. (R)-Pantoate + NADP+ <=> 2-Dehydropantoate + NADPH + H+ (R02472, EC 1.1.1.169). Catalysed by 2-dehydropantoate 2-reductase: Mnod_0050, Mnod_1448, Mnod_6687.
4. New starting compound: L-Aspartate => beta-Alanine. L-Aspartate <=> beta-Alanine + CO2 (R00489, EC 4.1.1.11). Catalysed by aspartate 1-decarboxylase: Mnod_5641.
5. (R)-Pantoate + beta-Alanine => Pantothenate. ATP + (R)-Pantoate + beta-Alanine <=> AMP + Diphosphate + Pantothenate (R02473, EC 6.3.2.1). Catalysed by pantoate--beta-alanine ligase: Mnod_1014.

## Coenzyme A biosynthesis, pantothenate => CoA (module M00120, complete in this genome)
1. Pantothenate => D-4'-Phosphopantothenate. ATP + Pantothenate <=> ADP + D-4'-Phosphopantothenate (R03018, EC 2.7.1.33). Catalysed by type I pantothenate kinase: Mnod_7527.
2. D-4'-Phosphopantothenate => (R)-4'-Phosphopantothenoyl-L-cysteine. CTP + D-4'-Phosphopantothenate + L-Cysteine <=> CMP + Diphosphate + (R)-4'-Phosphopantothenoyl-L-cysteine (R04231, EC 6.3.2.5). Catalysed by phosphopantothenoylcysteine decarboxylase / phosphopantothenate---cysteine ligase: Mnod_7059.
3. (R)-4'-Phosphopantothenoyl-L-cysteine => Pantetheine 4'-phosphate. (R)-4'-Phosphopantothenoyl-L-cysteine <=> Pantetheine 4'-phosphate + CO2 (R03269, EC 4.1.1.36). Catalysed by phosphopantothenoylcysteine decarboxylase / phosphopantothenate---cysteine ligase: Mnod_7059.
4. Pantetheine 4'-phosphate => Dephospho-CoA. ATP + Pantetheine 4'-phosphate <=> Diphosphate + Dephospho-CoA (R03035, EC 2.7.7.3). Catalysed by pantetheine-phosphate adenylyltransferase: Mnod_5193.
5. Dephospho-CoA => CoA. ATP + Dephospho-CoA <=> ADP + CoA (R00130, EC 2.7.1.24). Catalysed by dephospho-CoA kinase: Mnod_1276.

## Biotin biosynthesis, pimeloyl-ACP/CoA => biotin (module M00123, complete in this genome)
1. Pimeloyl-[acyl-carrier protein] => 8-Amino-7-oxononanoate. Pimeloyl-[acyl-carrier protein] + L-Alanine <=> 8-Amino-7-oxononanoate + Acyl-carrier protein + CO2 (R10124, EC 2.3.1.47). Catalysed by 8-amino-7-oxononanoate synthase: Mnod_1944, Mnod_6357.
2. New starting compound: Pimeloyl-CoA => 8-Amino-7-oxononanoate. Pimeloyl-CoA + L-Alanine <=> 8-Amino-7-oxononanoate + CoA + CO2 (R03210, EC 2.3.1.47). Catalysed by 8-amino-7-oxononanoate synthase: Mnod_1944, Mnod_6357.
3. 8-Amino-7-oxononanoate => 7,8-Diaminononanoate. S-Adenosyl-L-methionine + 8-Amino-7-oxononanoate <=> S-Adenosyl-4-methylthio-2-oxobutanoate + 7,8-Diaminononanoate (R03231, EC 2.6.1.62). Catalysed by adenosylmethionine---8-amino-7-oxononanoate aminotransferase: Mnod_6359.
4. 7,8-Diaminononanoate => Dethiobiotin. ATP + 7,8-Diaminononanoate + CO2 <=> ADP + Orthophosphate + Dethiobiotin (R03182, EC 6.3.3.3). Catalysed by dethiobiotin synthetase: Mnod_6356.
5. Dethiobiotin => Biotin. Dethiobiotin + Sulfur donor + 2 S-Adenosyl-L-methionine + 2 e- + 2 H+ <=> Biotin + 2 L-Methionine + 2 5'-Deoxyadenosine (R01078, EC 2.8.1.6). Catalysed by biotin synthase: Mnod_6069.

## Molybdenum cofactor biosynthesis, GTP => molybdenum cofactor (module M00880, complete in this genome)
1. GTP => (8S)-3',8-Cyclo-7,8-dihydroguanosine 5'-triphosphate. GTP + S-Adenosyl-L-methionine + Reduced acceptor <=> (8S)-3',8-Cyclo-7,8-dihydroguanosine 5'-triphosphate + 5'-Deoxyadenosine + L-Methionine + Acceptor (R09394, EC 4.1.99.22). Catalysed by GTP 3',8-cyclase: Mnod_2122, Mnod_6712.
2. (8S)-3',8-Cyclo-7,8-dihydroguanosine 5'-triphosphate => Precursor Z. (8S)-3',8-Cyclo-7,8-dihydroguanosine 5'-triphosphate + H2O <=> Precursor Z + Diphosphate (R11372, EC 4.6.1.17). Catalysed by cyclic pyranopterin monophosphate synthase: Mnod_5577.
3. Precursor Z => Molybdopterin. Precursor Z + 2 Thiocarboxy-[sulfur-carrier protein] <=> Molybdopterin + 2 Sulfur-carrier protein (R09395, EC 2.8.1.12). Catalysed by molybdopterin synthase catalytic subunit: Mnod_0740.
4. Molybdopterin => Adenylated molybdopterin. ATP + Molybdopterin <=> Diphosphate + Adenylated molybdopterin (R09726, EC 2.7.7.75). Catalysed by molybdopterin adenylyltransferase: Mnod_6073; molybdopterin adenylyltransferase: Mnod_2121.
5. Adenylated molybdopterin => Molybdoenzyme molybdenum cofactor. Adenylated molybdopterin + Molybdate <=> Molybdoenzyme molybdenum cofactor + AMP + H2O (R09735, EC 2.10.1.1). Catalysed by molybdopterin molybdotransferase: Mnod_2119, Mnod_5234, Mnod_5236, Mnod_5237, Mnod_5578.

## Adenine ribonucleotide biosynthesis, IMP => ADP,ATP (module M00049, complete in this genome)
1. IMP => N6-(1,2-Dicarboxyethyl)-AMP. GTP + IMP + L-Aspartate <=> GDP + Orthophosphate + N6-(1,2-Dicarboxyethyl)-AMP (R01135, EC 6.3.4.4). Catalysed by adenylosuccinate synthase: Mnod_7581.
2. N6-(1,2-Dicarboxyethyl)-AMP => AMP. N6-(1,2-Dicarboxyethyl)-AMP <=> Fumarate + AMP (R01083, EC 4.3.2.2). Catalysed by adenylosuccinate lyase: Mnod_7577.
3. AMP => ADP. ATP + AMP <=> 2 ADP (R00127, EC 2.7.4.3). Catalysed by adenylate kinase: Mnod_1929.
4. ADP => ATP. ATP + NDP <=> ADP + Nucleoside triphosphate (R00331, EC 2.7.4.6). Catalysed by nucleoside-diphosphate kinase: Mnod_4923.

## C1-unit interconversion, prokaryotes (module M00140, complete in this genome)
1. Tetrahydrofolate => 5,10-Methylenetetrahydrofolate. 5,10-Methylenetetrahydrofolate + Glycine + H2O <=> Tetrahydrofolate + L-Serine (R00945, EC 2.1.2.1). Catalysed by glycine hydroxymethyltransferase: Mnod_3404, Mnod_5297, Mnod_5869, Mnod_8588.
2. 5,10-Methylenetetrahydrofolate <=> 5,10-Methenyltetrahydrofolate. 5,10-Methylenetetrahydrofolate + NADP+ <=> 5,10-Methenyltetrahydrofolate + NADPH (R01220, EC 1.5.1.5). Catalysed by methylenetetrahydrofolate/methylenetetrahydromethanopterin dehydrogenase (NADP+): Mnod_7114.
3. 5,10-Methenyltetrahydrofolate <=> 10-Formyltetrahydrofolate. 5,10-Methenyltetrahydrofolate + H2O <=> 10-Formyltetrahydrofolate + H+ (R01655, EC 3.5.4.9). Catalysed by methenyltetrahydrofolate cyclohydrolase: Mnod_7115.
4. 10-Formyltetrahydrofolate => Tetrahydrofolate. Tetrahydrofolate + Formate + ATP <=> ADP + Orthophosphate + 10-Formyltetrahydrofolate (R00943, EC 6.3.4.3). Catalysed by formate--tetrahydrofolate ligase: Mnod_4459.

## Lipoic acid biosynthesis, plants and bacteria, octanoyl-ACP => dihydrolipoyl-E2/H (module M00881, complete in this genome)
1. Octanoyl-[acp] => [Lipoyl-carrier protein E2]-N6-octanoyl-L-lysine. Octanoyl-[acp] + Lipoyl-carrier protein E2 <=> [Lipoyl-carrier protein E2]-N6-octanoyl-L-lysine + Acyl-carrier protein (R12427, EC 2.3.1.181). Catalysed by lipoyl(octanoyl) transferase: Mnod_6295.
2. [Lipoyl-carrier protein E2]-N6-octanoyl-L-lysine => Enzyme N6-(dihydrolipoyl)lysine. [Lipoyl-carrier protein E2]-N6-octanoyl-L-lysine + [Fe-S] cluster scaffold protein carrying a [4Fe-4S]2+ cluster + 2 S-Adenosyl-L-methionine + 2 Reduced [2Fe-2S] ferredoxin + 8 H+ <=> Enzyme N6-(dihydrolipoyl)lysine + [Fe-S] cluster scaffold protein + 2 Hydrogen sulfide + 4 Fe2+ + 2 L-Methionine + 2 5'-Deoxyadenosine + 2 Oxidized [2Fe-2S] ferredoxin (R12423, EC 2.8.1.8). Catalysed by lipoyl synthase: Mnod_6533.
3. From the substrate of step 1: Octanoyl-[acp] => [Glycine cleavage system H]-N6-octanoyl-L-lysine. Octanoyl-[acp] + Glycine cleavage system H <=> [Glycine cleavage system H]-N6-octanoyl-L-lysine + Acyl-carrier protein (R12428, EC 2.3.1.181). Catalysed by lipoyl(octanoyl) transferase: Mnod_6295.
4. [Glycine cleavage system H]-N6-octanoyl-L-lysine => Dihydrolipoylprotein. [Glycine cleavage system H]-N6-octanoyl-L-lysine + [Fe-S] cluster scaffold protein carrying a [4Fe-4S]2+ cluster + 2 S-Adenosyl-L-methionine + 2 Reduced [2Fe-2S] ferredoxin + 8 H+ <=> Dihydrolipoylprotein + [Fe-S] cluster scaffold protein + 2 Hydrogen sulfide + 4 Fe2+ + 2 L-Methionine + 2 5'-Deoxyadenosine + 2 Oxidized [2Fe-2S] ferredoxin (R12424, EC 2.8.1.8). Catalysed by lipoyl synthase: Mnod_6533.

## Glutathione biosynthesis, glutamate => glutathione (module M00118, complete in this genome)
1. L-Glutamate => gamma-L-Glutamyl-L-cysteine. ATP + L-Glutamate + L-Cysteine <=> ADP + Orthophosphate + gamma-L-Glutamyl-L-cysteine (R00894, EC 6.3.2.2). Catalysed by glutamate---cysteine ligase: Mnod_7293.
2. gamma-L-Glutamyl-L-cysteine => Glutathione. ATP + gamma-L-Glutamyl-L-cysteine + Glycine <=> ADP + Orthophosphate + Glutathione (R00497, EC 6.3.2.3). Catalysed by glutathione synthase: Mnod_0722.

## Cobalamin biosynthesis, anaerobic, uroporphyrinogen III => sirohydrochlorin => cobyrinate a,c-diamide (module M00924, partly present)
1. Uroporphyrinogen III => Precorrin 2. 2 S-Adenosyl-L-methionine + Uroporphyrinogen III <=> 2 S-Adenosyl-L-homocysteine + Precorrin 2 (R03194, EC 2.1.1.107). Catalysed by uroporphyrin-III C-methyltransferase / precorrin-2 dehydrogenase / sirohydrochlorin ferrochelatase: Mnod_2864.
2. Precorrin 2 => Sirohydrochlorin. Precorrin 2 + NAD+ <=> Sirohydrochlorin + NADH + H+ (R03947, EC 1.3.1.76). Catalysed by uroporphyrin-III C-methyltransferase / precorrin-2 dehydrogenase / sirohydrochlorin ferrochelatase: Mnod_2864.
3. Sirohydrochlorin => Cobalt-sirohydrochlorin. Reaction R05807. No gene is listed for this step.
4. Cobalt-sirohydrochlorin => Cobalt-factor III. Cobalt-sirohydrochlorin + S-Adenosyl-L-methionine <=> Cobalt-factor III + S-Adenosyl-L-homocysteine (R05808, EC 2.1.1.151). Catalysed by precorrin-2/cobalt-factor-2 C20-methyltransferase: Mnod_2152.
5. Cobalt-factor III => Cobalt-precorrin 4. S-Adenosyl-L-methionine + Cobalt-factor III + Reduced acceptor <=> S-Adenosyl-L-homocysteine + Cobalt-precorrin 4 + Acceptor (R11580, EC 2.1.1.272). Catalysed by precorrin-3B C17-methyltransferase / cobalt-factor III methyltransferase: Mnod_2153.
6. Cobalt-precorrin 4 => Cobalt-precorrin 5A. Cobalt-precorrin 4 + S-Adenosyl-L-methionine <=> Cobalt-precorrin 5A + S-Adenosyl-L-homocysteine (R05810, EC 2.1.1.271). Catalysed by precorrin-4/cobalt-precorrin-4 C11-methyltransferase: Mnod_2157.
7. Cobalt-precorrin 5A => Cobalt-precorrin 5B. Cobalt-precorrin 5A + H2O <=> Cobalt-precorrin 5B + Acetaldehyde (R07772, EC 3.7.1.12). Catalysed by cobalt-precorrin 5A hydrolase: Mnod_2156.
8. Cobalt-precorrin 5B => Cobalt-precorrin 6. Cobalt-precorrin 5B + S-Adenosyl-L-methionine <=> Cobalt-precorrin 6 + S-Adenosyl-L-homocysteine (R07773, EC 2.1.1.195). Catalysed by cobalt-precorrin-5B (C1)-methyltransferase: Mnod_2158.
9. Cobalt-precorrin 6 => Cobalt-dihydro-precorrin 6. Cobalt-precorrin 6 + NADH + H+ <=> Cobalt-dihydro-precorrin 6 + NAD+ (R05812, EC 1.3.1.106). Catalysed by precorrin-6A/cobalt-precorrin-6A reductase: Mnod_2154.
10. Cobalt-dihydro-precorrin 6 => Cobalt-precorrin 7. Cobalt-dihydro-precorrin 6 + S-Adenosyl-L-methionine <=> Cobalt-precorrin 7 + S-Adenosyl-L-homocysteine + CO2 (R07774, EC 2.1.1.196). Catalysed by precorrin-6B C5,15-methyltransferase / cobalt-precorrin-6B C5,C15-methyltransferase: Mnod_2155.
11. Cobalt-precorrin 7 => Cobalt-precorrin 8. Cobalt-precorrin 7 + S-Adenosyl-L-methionine <=> Cobalt-precorrin 8 + S-Adenosyl-L-homocysteine (R07775, EC 2.1.1.289). Catalysed by precorrin-6B C5,15-methyltransferase / cobalt-precorrin-6B C5,C15-methyltransferase: Mnod_2155.
12. Cobalt-precorrin 8 <=> Cobyrinate (R05814, EC 5.4.99.60). Catalysed by precorrin-8X/cobalt-precorrin-8 methylmutase: Mnod_2151.
13. Cobyrinate => Cob(II)yrinate a,c diamide. Cobyrinate + 2 L-Glutamine + 2 ATP + 2 H2O <=> Cob(II)yrinate a,c diamide + 2 L-Glutamate + 2 ADP + 2 Orthophosphate (R05815, EC 6.3.5.11). Catalysed by cobyrinic acid a,c-diamide synthase: Mnod_2159.

## Heme biosynthesis, plants and bacteria, glutamate => heme (module M00121, partly present)
1. L-Glutamate => L-Glutamyl-tRNA(Glu). tRNA(Glu) + L-Glutamate + ATP <=> L-Glutamyl-tRNA(Glu) + Diphosphate + AMP (R05578, EC 6.1.1.17). Catalysed by glutamyl-tRNA synthetase: Mnod_1523, Mnod_4602, Mnod_5036.
2. L-Glutamyl-tRNA(Glu) => (S)-4-Amino-5-oxopentanoate. Reaction R04109. No gene is listed for this step.
3. (S)-4-Amino-5-oxopentanoate => 5-Aminolevulinate. 5-Aminolevulinate <=> (S)-4-Amino-5-oxopentanoate (R02272, EC 5.4.3.8). Catalysed by glutamate-1-semialdehyde 2,1-aminomutase: Mnod_4807.
4. 5-Aminolevulinate => Porphobilinogen. 2 5-Aminolevulinate <=> Porphobilinogen + 2 H2O (R00036, EC 4.2.1.24). Catalysed by porphobilinogen synthase: Mnod_7570.
5. Porphobilinogen => Hydroxymethylbilane. 4 Porphobilinogen + H2O <=> Hydroxymethylbilane + 4 Ammonia (R00084, EC 2.5.1.61). Catalysed by hydroxymethylbilane synthase: Mnod_1732.
6. Hydroxymethylbilane => Uroporphyrinogen III. Hydroxymethylbilane <=> Uroporphyrinogen III + H2O (R03165, EC 4.2.1.75). Catalysed by uroporphyrinogen-III synthase: Mnod_4468.
7. Uroporphyrinogen III => Coproporphyrinogen III. Uroporphyrinogen III <=> Coproporphyrinogen III + 4 CO2 (R03197, EC 4.1.1.37). Catalysed by uroporphyrinogen decarboxylase: Mnod_1271.
8. Coproporphyrinogen III => Protoporphyrinogen IX. Coproporphyrinogen III + Oxygen <=> Protoporphyrinogen IX + 2 CO2 + 2 H2O (R03220, EC 1.3.3.3). Catalysed by coproporphyrinogen III oxidase: Mnod_6599. Alternatively: Coproporphyrinogen III + 2 S-Adenosyl-L-methionine <=> Protoporphyrinogen IX + 2 CO2 + 2 L-Methionine + 2 5'-Deoxyadenosine (R06895, EC 1.3.98.3). Catalysed by oxygen-independent coproporphyrinogen III oxidase: Mnod_2110.
9. Protoporphyrinogen IX => Protoporphyrin. Protoporphyrinogen IX + 3 Acceptor <=> Protoporphyrin + 3 Reduced acceptor (R12605, EC 1.3.99.-). Catalysed by protoporphyrinogen IX oxidase: Mnod_1270.
10. Protoporphyrin => Heme. Protoporphyrin + Fe2+ <=> Heme + 2 H+ (R00310, EC 4.98.1.1). Catalysed by protoporphyrin/coproporphyrin ferrochelatase: Mnod_4648.

## Cobalamin biosynthesis, aerobic, uroporphyrinogen III => precorrin 2 => cobyrinate a,c-diamide (module M00925, partly present)
1. Uroporphyrinogen III => Precorrin 2. Reaction R03194 (Mnod_2864), as in step 1 of module M00924.
2. Precorrin 2 => Precorrin 3A. S-Adenosyl-L-methionine + Precorrin 2 <=> S-Adenosyl-L-homocysteine + Precorrin 3A + H+ (R03948, EC 2.1.1.130). Catalysed by precorrin-2/cobalt-factor-2 C20-methyltransferase: Mnod_2152.
3. Precorrin 3A => Precorrin 3B. Precorrin 3A + Oxygen + NADH + H+ <=> Precorrin 3B + NAD+ + H2O (R05217, EC 1.14.13.83). Catalysed by precorrin-3B synthase: Mnod_2150.
4. Precorrin 3B => Precorrin 4. S-Adenosyl-L-methionine + Precorrin 3B <=> S-Adenosyl-L-homocysteine + Precorrin 4 (R05180, EC 2.1.1.131). Catalysed by precorrin-3B C17-methyltransferase / cobalt-factor III methyltransferase: Mnod_2153.
5. Precorrin 4 => Precorrin 5. S-Adenosyl-L-methionine + Precorrin 4 <=> S-Adenosyl-L-homocysteine + Precorrin 5 (R05181, EC 2.1.1.133). Catalysed by precorrin-4/cobalt-precorrin-4 C11-methyltransferase: Mnod_2157.
6. Precorrin 5 => Precorrin 6X. Reaction R05219. No gene is listed for this step.
7. Precorrin 6X => Precorrin 6Y. Precorrin 6Y + NADP+ <=> Precorrin 6X + NADPH + H+ (R05150, EC 1.3.1.54). Catalysed by precorrin-6A/cobalt-precorrin-6A reductase: Mnod_2154.
8. Precorrin 6Y => Precorrin 8X. 2 S-Adenosyl-L-methionine + Precorrin 6Y <=> 2 S-Adenosyl-L-homocysteine + Precorrin 8X + CO2 (R05149, EC 2.1.1.132). Catalysed by precorrin-6B C5,15-methyltransferase / cobalt-precorrin-6B C5,C15-methyltransferase: Mnod_2155.
9. Precorrin 8X <=> Hydrogenobyrinate (R05177, EC 5.4.99.61). Catalysed by precorrin-8X/cobalt-precorrin-8 methylmutase: Mnod_2151.
10. Hydrogenobyrinate => Hydrogenobyrinate a,c diamide. Hydrogenobyrinate + 2 L-Glutamine + 2 ATP + 2 H2O <=> Hydrogenobyrinate a,c diamide + 2 Orthophosphate + 2 L-Glutamate + 2 ADP (R05224, EC 6.3.5.9). Catalysed by cobyrinic acid a,c-diamide synthase: Mnod_2159.
11. Hydrogenobyrinate a,c diamide => Cob(II)yrinate a,c diamide. Hydrogenobyrinate a,c diamide + Cobalt ion + ATP + H2O <=> Cob(II)yrinate a,c diamide + Orthophosphate + ADP + H+ (R05227, EC 6.6.1.2). Catalysed by cobaltochelatase CobN: Mnod_2149; cobaltochelatase CobS: Mnod_6740; cobaltochelatase CobT: Mnod_6738.

## Riboflavin biosynthesis, plants and bacteria, GTP => riboflavin/FMN/FAD (module M00125, partly present)
1. GTP => 2,5-Diamino-6-(5-phospho-D-ribosylamino)pyrimidin-4(3H)-one. GTP + 4 H2O <=> Formate + 2,5-Diamino-6-(5-phospho-D-ribosylamino)pyrimidin-4(3H)-one + 2 Orthophosphate (R00425, EC 3.5.4.25). Catalysed by GTP cyclohydrolase II: Mnod_0250; 3,4-dihydroxy 2-butanone 4-phosphate synthase / GTP cyclohydrolase II: Mnod_1874.
2. 2,5-Diamino-6-(5-phospho-D-ribosylamino)pyrimidin-4(3H)-one => 5-Amino-6-(5'-phosphoribosylamino)uracil. 2,5-Diamino-6-(5-phospho-D-ribosylamino)pyrimidin-4(3H)-one + H2O <=> 5-Amino-6-(5'-phosphoribosylamino)uracil + Ammonia (R03459, EC 3.5.4.26). Catalysed by diaminohydroxyphosphoribosylaminopyrimidine deaminase / 5-amino-6-(5-phosphoribosylamino)uracil reductase: Mnod_0251, Mnod_5295.
3. 5-Amino-6-(5'-phosphoribosylamino)uracil => 5-Amino-6-(5'-phospho-D-ribitylamino)uracil. 5-Amino-6-(5'-phospho-D-ribitylamino)uracil + NADP+ <=> 5-Amino-6-(5'-phosphoribosylamino)uracil + NADPH + H+ (R03458, EC 1.1.1.193). Catalysed by diaminohydroxyphosphoribosylaminopyrimidine deaminase / 5-amino-6-(5-phosphoribosylamino)uracil reductase: Mnod_0251, Mnod_5295.
4. 5-Amino-6-(5'-phospho-D-ribitylamino)uracil => 5-Amino-6-(1-D-ribitylamino)uracil. Reaction R07280. No gene is listed for this step.
5. New starting compound: D-Ribulose 5-phosphate => L-3,4-Dihydroxybutan-2-one 4-phosphate. D-Ribulose 5-phosphate <=> L-3,4-Dihydroxybutan-2-one 4-phosphate + Formate (R07281, EC 4.1.99.12). Catalysed by 3,4-dihydroxy 2-butanone 4-phosphate synthase / GTP cyclohydrolase II: Mnod_1874.
6. 5-Amino-6-(1-D-ribitylamino)uracil + L-3,4-Dihydroxybutan-2-one 4-phosphate => 6,7-Dimethyl-8-(D-ribityl)lumazine. 5-Amino-6-(1-D-ribitylamino)uracil + L-3,4-Dihydroxybutan-2-one 4-phosphate <=> 6,7-Dimethyl-8-(D-ribityl)lumazine + 2 H2O + Orthophosphate (R04457, EC 2.5.1.78). Catalysed by 6,7-dimethyl-8-ribityllumazine synthase: Mnod_7539.
7. 6,7-Dimethyl-8-(D-ribityl)lumazine => Riboflavin. 2 6,7-Dimethyl-8-(D-ribityl)lumazine <=> Riboflavin + 5-Amino-6-(1-D-ribitylamino)uracil (R00066, EC 2.5.1.9). Catalysed by riboflavin synthase: Mnod_5294.
8. Riboflavin => FMN. ATP + Riboflavin <=> ADP + FMN (R00549, EC 2.7.1.26). Catalysed by riboflavin kinase / FMN adenylyltransferase: Mnod_0389.
9. FMN => FAD. ATP + FMN <=> Diphosphate + FAD (R00161, EC 2.7.7.2). Catalysed by riboflavin kinase / FMN adenylyltransferase: Mnod_0389.

## Pimeloyl-ACP biosynthesis, BioC-BioH pathway, malonyl-ACP => pimeloyl-ACP (module M00572, partly present)
1. Malonyl-[acyl-carrier protein] => Malonyl-[acp] methyl ester. Reaction R09543. No gene is listed for this step.
